filtered-Reactions.tbl (DriesClose/Validation-PaRMMoSaHN): phosphatidylcholine biosynthesis I
Organism: an organism or community that the file does not name
5 reactions and 2 genes.

1. ATP:choline phosphotransferase (rxn00751_c0), EC 2.7.1.32
   ATP + Choline → H+ + ADP + Phosphocholine  (cytosol)
   Genes: MAHDIM_04490

2. CDP-choline:1,2-diacyl-sn-glycerol cholinephosphotransferase (rxn05971_c0), EC 2.7.8.2, 2.7.8.16
   CDPcholine + 1,2-Diacyl-sn-glycerol → H+ + CMP + Lecithin  (cytosol)
   Genes: MAHDIM_10180

3. CDP-choline:1-alkyl-2-acetylglycerol cholinephosphotransferase (rxn06652_c0), EC 2.7.8.2, 2.7.8.16
   CDPcholine + 1-Alkyl-2-acetyl-sn-glycerol ⇌ H+ + CMP + 2-Acetyl-1-alkyl-sn-glycero-3-phosphocholine  (cytosol)
   Genes: MAHDIM_10180

4. CMP-N-trimethyl-2-aminoethylphosphonate:1,2-diacylglycerol cholinephosphotransferase (rxn06812_c0), EC 2.7.8.2, 2.7.8.16
   1,2-Diacyl-sn-glycerol + CMP-2-trimethylaminoethylphosphonate ⇌ H+ + CMP + Diacylglyceryl-2-trimethylaminoethylphosphonate  (cytosol)
   Genes: MAHDIM_10180

5. rxn07266 (rxn07266_c0), EC 2.7.8.2, 2.7.8.16
   CDPcholine + 1-Alkyl-2-acylglycerol ⇌ H+ + CMP + 1-Radyl-2-acyl-sn-glycero-3-phosphocholine  (cytosol)
   Genes: MAHDIM_10180

Genes: MAHDIM_04490, MAHDIM_10180